Galactose metabolism in Staphylococcus aureus subsp. aureus VC40
Subsystem of Path2Models BMID000000140987, a genome-scale metabolic model of Staphylococcus aureus subsp. aureus VC40. It holds 17 reactions and 18 genes.
The model assigns no subsystems; reactions are grouped by the KEGG pathway of their KEGG reaction, so a group may be only a fragment of its pathway. Arrows are two-way because the pipeline did not curate directions.

- alpha-D-glucose 6-phosphate(2-) <-> alpha-D-glucose 1-phosphate(2-) in the intracellular. alpha-D-Glucose 1-phosphate 1,6-phosphomutase (EC 5.4.2.10, 5.4.2.2, 5.4.2.5, 5.4.2.6, 5.4.2.8), encoded by SAVC_11330.
- H(+) + diphosphate(3-) + UDP-D-glucose(2-) <-> H(+) + UTP (3-) + alpha-D-glucose 1-phosphate(2-) in the intracellular. UTP:alpha-D-glucose-1-phosphate uridylyltransferase (EC 2.7.7.9), encoded by SAVC_11370.
- 2 H(+) + D-tagatose 1,6-bisphosphate + UDP <-> UTP (3-) + D-tagatofuranose 6-phosphate(2-) in the intracellular. UTP:D-Tagatose 6-phosphate 1-phosphotransferase (EC 2.7.1.11), encoded by SAVC_07705 or SAVC_09855.
- H(+) + D-tagatose 1,6-bisphosphate + ADP <-> ATP + D-tagatofuranose 6-phosphate(2-) in the intracellular. ATP:D-tagatose-6-phosphate 1-phosphotransferase (EC 2.7.1.11, 2.7.1.144, 2.7.1.145, 2.7.1.56), encoded by SAVC_09855 or SAVC_07705.
- 2 H(+) + D-tagatose 1,6-bisphosphate + CDP <-> CTP(3-) + D-tagatofuranose 6-phosphate(2-) in the intracellular. CTP:D-Tagatose 6-phosphate 1-phosphotransferase (EC 2.7.1.11), encoded by SAVC_07705 or SAVC_09855.
- 2 H(+) + D-tagatose 1,6-bisphosphate + IDP <-> ITP(3-) + D-tagatofuranose 6-phosphate(2-) in the intracellular. ITP:D-Tagatose 6-phosphate 1-phosphotransferase (EC 2.7.1.11), encoded by SAVC_07705 or SAVC_09855.
- D-tagatofuranose 6-phosphate(2-) <-> D-galactose 6-phosphate in the intracellular. D-Galactose 6-phosphate ketol-isomerase (EC 5.3.1.26), encoded by SAVC_09860 or SAVC_09865.
- H2O + lactose 6-phosphate <-> beta-D-glucose + D-galactose 6-phosphate in the intracellular. Lactose 6-phosphate 6-phosphogalactohydrolase (EC 3.2.1.85), encoded by SAVC_09835.
- H(+) + alpha-D-glucose 6-phosphate(2-) + ADP <-> ATP + alpha-D-glucose in the intracellular. ATP:alpha-D-glucose 6-phosphotransferase (EC 2.7.1.1, 2.7.1.2), encoded by SAVC_06980.
- H2O + alpha-D-glucose 6-phosphate(2-) <-> phosphate + alpha-D-glucose in the intracellular. alpha-D-Glucose 6-phosphate phosphohydrolase (EC 3.1.3.9), encoded by SAVC_06980.
- 2 H(+) + galactitol 1-phosphate + Protein histidine <-> galactitol + Protein N(pi)-phospho-L-histidine in the intracellular. Protein-N(pai)-phosphohistidine:sugar N(pai)-phosphotransferase (EC 2.7.1.69), encoded by SAVC_00965 or SAVC_00970 or SAVC_00975.
- 2 H(+) + lactose 6-phosphate + Protein histidine <-> lactose + Protein N(pi)-phospho-L-histidine in the intracellular. Protein-N(pai)-phosphohistidine:sugar N(pai)-phosphotransferase (EC 2.7.1.69), encoded by SAVC_09840 or SAVC_09845.
- D-tagatose 1,6-bisphosphate <-> D-glyceraldehyde 3-phosphate + glycerone phosphate in the intracellular. D-tagatose 1,6-bisphosphate D-glyceraldehyde-3-phosphate-lyase (glycerone-phosphate-forming) (EC 4.1.2.40), encoded by SAVC_09850.
- stachyose + H2O <-> beta-D-fructofuranose + manninotriose in the intracellular. Stachyose fructohydrolase (EC 3.2.1.26), encoded by SAVC_09085.
- sucrose + H2O <-> beta-D-fructofuranose + D-glucopyranose in the intracellular. sucrose glucohydrolase (EC 3.2.1.10, 3.2.1.20, 3.2.1.26, 3.2.1.48), encoded by SAVC_06785.
- H2O + raffinose <-> melibiose + beta-D-fructofuranose in the intracellular. Raffinose fructohydrolase (EC 3.2.1.26), encoded by SAVC_09085.
- UDP-D-glucose(2-) <-> UDP-alpha-D-galactose in the intracellular. UDP-glucose 4-epimerase (EC 5.1.3.2), encoded by SAVC_00380 or SAVC_00580.